Metabolic pathways - Klebsiella michiganensis HKOPL1 (part 1 of 11)
KEGG pathway koy01100
Organism: Klebsiella michiganensis HKOPL1 (Prokaryotes > Bacteria > Enterobacteria > Klebsiella)
The steps and any description are KEGG's general ones. This genome's genes are matched to them by orthology.
Class: Pathway map

## Fatty acid biosynthesis, elongation (module M00083, complete in this genome)
(1) Acetyl-[acyl-carrier protein] + Malonyl-[acyl-carrier protein] <=> Acetoacetyl-[acp]. Acetyl-[acyl-carrier protein] + Malonyl-[acyl-carrier protein] <=> Acetoacetyl-[acp] + CO2 + Acyl-carrier protein (R04355, EC 2.3.1.179, 2.3.1.41). Catalysed by 3-oxoacyl-[acyl-carrier-protein] synthase I: J415_04735, J415_11020; 3-oxoacyl-[acyl-carrier-protein] synthase II: J415_04720, J415_08800, J415_20235.
(2) Acetoacetyl-[acp] <=> (3R)-3-Hydroxybutanoyl-[acyl-carrier protein]. (3R)-3-Hydroxybutanoyl-[acyl-carrier protein] + NADP+ <=> Acetoacetyl-[acp] + NADPH + H+ (R04533, EC 1.1.1.100). Catalysed by 3-oxoacyl-[acyl-carrier protein] reductase: fabG (J415_04725), fabG (J415_07690), J415_08815, J415_16615, fabG (J415_20245), J415_21145.
(3) (3R)-3-Hydroxybutanoyl-[acyl-carrier protein] <=> But-2-enoyl-[acyl-carrier protein]. (3R)-3-Hydroxybutanoyl-[acyl-carrier protein] <=> But-2-enoyl-[acyl-carrier protein] + H2O (R04428, EC 4.2.1.59). Catalysed by 3-hydroxyacyl-[acyl-carrier protein] dehydratase / trans-2-decenoyl-[acyl-carrier protein] isomerase: J415_21405; 3-hydroxyacyl-[acyl-carrier-protein] dehydratase: fabZ (J415_26210).
(4) But-2-enoyl-[acyl-carrier protein] <=> Butyryl-[acp]. Butyryl-[acp] + NAD+ <=> But-2-enoyl-[acyl-carrier protein] + NADH + H+ (R04429, EC 1.3.1.9). Catalysed by enoyl-[acyl-carrier protein] reductase I: J415_19145. Alternatively: Butyryl-[acp] + NADP+ <=> But-2-enoyl-[acyl-carrier protein] + NADPH + H+ (R04430, EC 1.3.1.10). Catalysed by enoyl-[acyl-carrier protein] reductase I: J415_19145.
(5) Butyryl-[acp] + Malonyl-[acyl-carrier protein] <=> 3-Oxohexanoyl-[acp]. Butyryl-[acp] + Malonyl-[acyl-carrier protein] <=> 3-Oxohexanoyl-[acp] + CO2 + Acyl-carrier protein (R04952, EC 2.3.1.179, 2.3.1.41). Catalysed by 3-oxoacyl-[acyl-carrier-protein] synthase I: J415_04735, J415_11020; 3-oxoacyl-[acyl-carrier-protein] synthase II: J415_04720, J415_08800, J415_20235.
(6) 3-Oxohexanoyl-[acp] <=> (3R)-3-Hydroxyhexanoyl-[acyl-carrier protein]. (3R)-3-Hydroxyhexanoyl-[acyl-carrier protein] + NADP+ <=> 3-Oxohexanoyl-[acp] + NADPH + H+ (R04953, EC 1.1.1.100). Catalysed by 3-oxoacyl-[acyl-carrier protein] reductase: fabG, J415_08815, J415_16615, J415_21145.
(7) (3R)-3-Hydroxyhexanoyl-[acyl-carrier protein] <=> trans-Hex-2-enoyl-[acp]. (3R)-3-Hydroxyhexanoyl-[acyl-carrier protein] <=> trans-Hex-2-enoyl-[acp] + H2O (R04954, EC 4.2.1.59). Catalysed by 3-hydroxyacyl-[acyl-carrier protein] dehydratase / trans-2-decenoyl-[acyl-carrier protein] isomerase: J415_21405; 3-hydroxyacyl-[acyl-carrier-protein] dehydratase: fabZ.
(8) trans-Hex-2-enoyl-[acp] <=> Hexanoyl-[acp]. Hexanoyl-[acp] + NAD+ <=> trans-Hex-2-enoyl-[acp] + NADH + H+ (R04955, EC 1.3.1.9). Catalysed by enoyl-[acyl-carrier protein] reductase I: J415_19145. Alternatively: Hexanoyl-[acp] + NADP+ <=> trans-Hex-2-enoyl-[acp] + NADPH + H+ (R04956, EC 1.3.1.10). Catalysed by enoyl-[acyl-carrier protein] reductase I: J415_19145.
(9) Hexanoyl-[acp] + Malonyl-[acyl-carrier protein] <=> 3-Oxooctanoyl-[acp]. Hexanoyl-[acp] + Malonyl-[acyl-carrier protein] <=> 3-Oxooctanoyl-[acp] + CO2 + Acyl-carrier protein (R04957, EC 2.3.1.179, 2.3.1.41). Catalysed by 3-oxoacyl-[acyl-carrier-protein] synthase I: J415_04735, J415_11020; 3-oxoacyl-[acyl-carrier-protein] synthase II: J415_04720, J415_08800, J415_20235.
(10) 3-Oxooctanoyl-[acp] <=> (3R)-3-Hydroxyoctanoyl-[acyl-carrier protein]. (3R)-3-Hydroxyoctanoyl-[acyl-carrier protein] + NADP+ <=> 3-Oxooctanoyl-[acp] + NADPH + H+ (R04536, EC 1.1.1.100). Catalysed by 3-oxoacyl-[acyl-carrier protein] reductase: fabG, J415_08815, J415_16615, J415_21145.
(11) (3R)-3-Hydroxyoctanoyl-[acyl-carrier protein] <=> trans-Oct-2-enoyl-[acp]. (3R)-3-Hydroxyoctanoyl-[acyl-carrier protein] <=> trans-Oct-2-enoyl-[acp] + H2O (R04537, EC 4.2.1.59). Catalysed by 3-hydroxyacyl-[acyl-carrier protein] dehydratase / trans-2-decenoyl-[acyl-carrier protein] isomerase: J415_21405; 3-hydroxyacyl-[acyl-carrier-protein] dehydratase: fabZ.
(12) trans-Oct-2-enoyl-[acp] <=> Octanoyl-[acp]. Octanoyl-[acp] + NAD+ <=> trans-Oct-2-enoyl-[acp] + NADH + H+ (R04958, EC 1.3.1.9). Catalysed by enoyl-[acyl-carrier protein] reductase I: J415_19145. Alternatively: Octanoyl-[acp] + NADP+ <=> trans-Oct-2-enoyl-[acp] + NADPH + H+ (R04959, EC 1.3.1.10). Catalysed by enoyl-[acyl-carrier protein] reductase I: J415_19145.
(13) Octanoyl-[acp] + Malonyl-[acyl-carrier protein] <=> 3-Oxodecanoyl-[acp]. Octanoyl-[acp] + Malonyl-[acyl-carrier protein] <=> 3-Oxodecanoyl-[acp] + CO2 + Acyl-carrier protein (R04960, EC 2.3.1.179, 2.3.1.41). Catalysed by 3-oxoacyl-[acyl-carrier-protein] synthase I: J415_04735, J415_11020; 3-oxoacyl-[acyl-carrier-protein] synthase II: J415_04720, J415_08800, J415_20235.
(14) 3-Oxodecanoyl-[acp] <=> (3R)-3-Hydroxydecanoyl-[acyl-carrier protein]. (3R)-3-Hydroxydecanoyl-[acyl-carrier protein] + NADP+ <=> 3-Oxodecanoyl-[acp] + NADPH (R04534, EC 1.1.1.100). Catalysed by 3-oxoacyl-[acyl-carrier protein] reductase: fabG, J415_08815, J415_16615, J415_21145.
(15) (3R)-3-Hydroxydecanoyl-[acyl-carrier protein] <=> trans-Dec-2-enoyl-[acp]. (3R)-3-Hydroxydecanoyl-[acyl-carrier protein] <=> trans-Dec-2-enoyl-[acp] + H2O (R04535, EC 4.2.1.59). Catalysed by 3-hydroxyacyl-[acyl-carrier protein] dehydratase / trans-2-decenoyl-[acyl-carrier protein] isomerase: J415_21405; 3-hydroxyacyl-[acyl-carrier-protein] dehydratase: fabZ.
(16) trans-Dec-2-enoyl-[acp] <=> Decanoyl-[acp]. Decanoyl-[acp] + NAD+ <=> trans-Dec-2-enoyl-[acp] + NADH + H+ (R04961, EC 1.3.1.9). Catalysed by enoyl-[acyl-carrier protein] reductase I: J415_19145. Alternatively: Decanoyl-[acp] + NADP+ <=> trans-Dec-2-enoyl-[acp] + NADPH + H+ (R04962, EC 1.3.1.10). Catalysed by enoyl-[acyl-carrier protein] reductase I: J415_19145.
(17) Decanoyl-[acp] + Malonyl-[acyl-carrier protein] <=> 3-Oxododecanoyl-[acp]. Decanoyl-[acp] + Malonyl-[acyl-carrier protein] <=> 3-Oxododecanoyl-[acp] + CO2 + Acyl-carrier protein (R04963, EC 2.3.1.179, 2.3.1.41). Catalysed by 3-oxoacyl-[acyl-carrier-protein] synthase I: J415_04735, J415_11020; 3-oxoacyl-[acyl-carrier-protein] synthase II: J415_04720, J415_08800, J415_20235.
(18) 3-Oxododecanoyl-[acp] <=> (3R)-3-Hydroxydodecanoyl-[acyl-carrier protein]. (3R)-3-Hydroxydodecanoyl-[acyl-carrier protein] + NADP+ <=> 3-Oxododecanoyl-[acp] + NADPH + H+ (R04964, EC 1.1.1.100). Catalysed by 3-oxoacyl-[acyl-carrier protein] reductase: fabG, J415_08815, J415_16615, J415_21145.
(19) (3R)-3-Hydroxydodecanoyl-[acyl-carrier protein] <=> trans-Dodec-2-enoyl-[acp]. (3R)-3-Hydroxydodecanoyl-[acyl-carrier protein] <=> trans-Dodec-2-enoyl-[acp] + H2O (R04965, EC 4.2.1.59). Catalysed by 3-hydroxyacyl-[acyl-carrier protein] dehydratase / trans-2-decenoyl-[acyl-carrier protein] isomerase: J415_21405; 3-hydroxyacyl-[acyl-carrier-protein] dehydratase: fabZ.
(20) trans-Dodec-2-enoyl-[acp] <=> Dodecanoyl-[acyl-carrier protein]. Dodecanoyl-[acyl-carrier protein] + NAD+ <=> trans-Dodec-2-enoyl-[acp] + NADH + H+ (R04724, EC 1.3.1.9). Catalysed by enoyl-[acyl-carrier protein] reductase I: J415_19145. Alternatively: Dodecanoyl-[acyl-carrier protein] + NADP+ <=> trans-Dodec-2-enoyl-[acp] + NADPH + H+ (R04725, EC 1.3.1.10). Catalysed by enoyl-[acyl-carrier protein] reductase I: J415_19145.
(21) Dodecanoyl-[acyl-carrier protein] + Malonyl-[acyl-carrier protein] <=> 3-Oxotetradecanoyl-[acp]. Dodecanoyl-[acyl-carrier protein] + Malonyl-[acyl-carrier protein] <=> 3-Oxotetradecanoyl-[acp] + CO2 + Acyl-carrier protein (R04726, EC 2.3.1.179, 2.3.1.41). Catalysed by 3-oxoacyl-[acyl-carrier-protein] synthase I: J415_04735, J415_11020; 3-oxoacyl-[acyl-carrier-protein] synthase II: J415_04720, J415_08800, J415_20235.
(22) 3-Oxotetradecanoyl-[acp] <=> (3R)-3-Hydroxytetradecanoyl-[acyl-carrier protein]. (3R)-3-Hydroxytetradecanoyl-[acyl-carrier protein] + NADP+ <=> 3-Oxotetradecanoyl-[acp] + NADPH + H+ (R04566, EC 1.1.1.100). Catalysed by 3-oxoacyl-[acyl-carrier protein] reductase: fabG, J415_08815, J415_16615, J415_21145.
(23) (3R)-3-Hydroxytetradecanoyl-[acyl-carrier protein] <=> trans-Tetradec-2-enoyl-[acp]. (3R)-3-Hydroxytetradecanoyl-[acyl-carrier protein] <=> trans-Tetradec-2-enoyl-[acp] + H2O (R04568, EC 4.2.1.59). Catalysed by 3-hydroxyacyl-[acyl-carrier protein] dehydratase / trans-2-decenoyl-[acyl-carrier protein] isomerase: J415_21405; 3-hydroxyacyl-[acyl-carrier-protein] dehydratase: fabZ.
(24) trans-Tetradec-2-enoyl-[acp] <=> Tetradecanoyl-[acp]. Tetradecanoyl-[acp] + NAD+ <=> trans-Tetradec-2-enoyl-[acp] + NADH + H+ (R04966, EC 1.3.1.9). Catalysed by enoyl-[acyl-carrier protein] reductase I: J415_19145. Alternatively: Tetradecanoyl-[acp] + NADP+ <=> trans-Tetradec-2-enoyl-[acp] + NADPH + H+ (R04967, EC 1.3.1.10). Catalysed by enoyl-[acyl-carrier protein] reductase I: J415_19145.
(25) Tetradecanoyl-[acp] + Malonyl-[acyl-carrier protein] <=> 3-Oxohexadecanoyl-[acp]. Tetradecanoyl-[acp] + Malonyl-[acyl-carrier protein] <=> 3-Oxohexadecanoyl-[acp] + CO2 + Acyl-carrier protein (R04968, EC 2.3.1.179, 2.3.1.41). Catalysed by 3-oxoacyl-[acyl-carrier-protein] synthase I: J415_04735, J415_11020; 3-oxoacyl-[acyl-carrier-protein] synthase II: J415_04720, J415_08800, J415_20235.
(26) 3-Oxohexadecanoyl-[acp] <=> (3R)-3-Hydroxypalmitoyl-[acyl-carrier protein]. (3R)-3-Hydroxypalmitoyl-[acyl-carrier protein] + NADP+ <=> 3-Oxohexadecanoyl-[acp] + NADPH + H+ (R04543, EC 1.1.1.100). Catalysed by 3-oxoacyl-[acyl-carrier protein] reductase: fabG, J415_08815, J415_16615, J415_21145.
(27) (3R)-3-Hydroxypalmitoyl-[acyl-carrier protein] <=> trans-Hexadec-2-enoyl-[acp]. (3R)-3-Hydroxypalmitoyl-[acyl-carrier protein] <=> trans-Hexadec-2-enoyl-[acp] + H2O (R04544, EC 4.2.1.59). Catalysed by 3-hydroxyacyl-[acyl-carrier protein] dehydratase / trans-2-decenoyl-[acyl-carrier protein] isomerase: J415_21405; 3-hydroxyacyl-[acyl-carrier-protein] dehydratase: fabZ.
(28) trans-Hexadec-2-enoyl-[acp] <=> Hexadecanoyl-[acp]. Hexadecanoyl-[acp] + NAD+ <=> trans-Hexadec-2-enoyl-[acp] + NADH + H+ (R04969, EC 1.3.1.9). Catalysed by enoyl-[acyl-carrier protein] reductase I: J415_19145. Alternatively: Hexadecanoyl-[acp] + NADP+ <=> trans-Hexadec-2-enoyl-[acp] + NADPH + H+ (R04970, EC 1.3.1.10). Catalysed by enoyl-[acyl-carrier protein] reductase I: J415_19145.

## beta-Oxidation (module M00087, complete in this genome)
(1) Palmitoyl-CoA <=> trans-Hexadec-2-enoyl-CoA. Palmitoyl-CoA + FAD <=> trans-Hexadec-2-enoyl-CoA + FADH2 (R01279, EC 1.3.99.-). Catalysed by acyl-CoA dehydrogenase: fadE (J415_26030).
(2) trans-Hexadec-2-enoyl-CoA <=> (S)-3-Hydroxyhexadecanoyl-CoA. (S)-3-Hydroxyhexadecanoyl-CoA <=> trans-Hexadec-2-enoyl-CoA + H2O (R04738, EC 4.2.1.17). Catalysed by enoyl-CoA hydratase: J415_18185; 3-hydroxyacyl-CoA dehydrogenase / enoyl-CoA hydratase / 3-hydroxybutyryl-CoA epimerase: fadJ (J415_10970); 3-hydroxyacyl-CoA dehydrogenase / enoyl-CoA hydratase / 3-hydroxybutyryl-CoA epimerase / enoyl-CoA isomerase: fadB (J415_01910).
(3) (S)-3-Hydroxyhexadecanoyl-CoA <=> 3-Oxopalmitoyl-CoA. (S)-3-Hydroxyhexadecanoyl-CoA + NAD+ <=> 3-Oxopalmitoyl-CoA + NADH + H+ (R04737, EC 1.1.1.35). Catalysed by 3-hydroxyacyl-CoA dehydrogenase / enoyl-CoA hydratase / 3-hydroxybutyryl-CoA epimerase: fadJ; 3-hydroxyacyl-CoA dehydrogenase / enoyl-CoA hydratase / 3-hydroxybutyryl-CoA epimerase / enoyl-CoA isomerase: fadB.
(4) 3-Oxopalmitoyl-CoA <=> Tetradecanoyl-CoA + Acetyl-CoA. Tetradecanoyl-CoA + Acetyl-CoA <=> CoA + 3-Oxopalmitoyl-CoA (R03991, EC 2.3.1.16). Catalysed by acetyl-CoA acyltransferase: fadA (J415_01915), fadI (J415_10965).
(5) Tetradecanoyl-CoA <=> trans-Tetradec-2-enoyl-CoA. Tetradecanoyl-CoA + FAD <=> trans-Tetradec-2-enoyl-CoA + FADH2 (R03990, EC 1.3.99.-). Catalysed by acyl-CoA dehydrogenase: fadE.
(6) trans-Tetradec-2-enoyl-CoA <=> (S)-3-Hydroxytetradecanoyl-CoA. (S)-3-Hydroxytetradecanoyl-CoA <=> trans-Tetradec-2-enoyl-CoA + H2O (R04740, EC 4.2.1.17). Catalysed by enoyl-CoA hydratase: J415_18185; 3-hydroxyacyl-CoA dehydrogenase / enoyl-CoA hydratase / 3-hydroxybutyryl-CoA epimerase: fadJ; 3-hydroxyacyl-CoA dehydrogenase / enoyl-CoA hydratase / 3-hydroxybutyryl-CoA epimerase / enoyl-CoA isomerase: fadB.
(7) (S)-3-Hydroxytetradecanoyl-CoA <=> 3-Oxotetradecanoyl-CoA. (S)-3-Hydroxytetradecanoyl-CoA + NAD+ <=> 3-Oxotetradecanoyl-CoA + NADH (R04739, EC 1.1.1.35). Catalysed by 3-hydroxyacyl-CoA dehydrogenase / enoyl-CoA hydratase / 3-hydroxybutyryl-CoA epimerase: fadJ; 3-hydroxyacyl-CoA dehydrogenase / enoyl-CoA hydratase / 3-hydroxybutyryl-CoA epimerase / enoyl-CoA isomerase: fadB.
(8) 3-Oxotetradecanoyl-CoA <=> Lauroyl-CoA + Acetyl-CoA. Lauroyl-CoA + Acetyl-CoA <=> CoA + 3-Oxotetradecanoyl-CoA (R03858, EC 2.3.1.16). Catalysed by acetyl-CoA acyltransferase: fadA, fadI.
(9) Lauroyl-CoA <=> 2-trans-Dodecenoyl-CoA. Lauroyl-CoA + FAD <=> 2-trans-Dodecenoyl-CoA + FADH2 (R03857, EC 1.3.99.-). Catalysed by acyl-CoA dehydrogenase: fadE.
(10) 2-trans-Dodecenoyl-CoA <=> (S)-3-Hydroxydodecanoyl-CoA. (S)-3-Hydroxydodecanoyl-CoA <=> 2-trans-Dodecenoyl-CoA + H2O (R04170, EC 4.2.1.17). Catalysed by enoyl-CoA hydratase: J415_18185; 3-hydroxyacyl-CoA dehydrogenase / enoyl-CoA hydratase / 3-hydroxybutyryl-CoA epimerase: fadJ; 3-hydroxyacyl-CoA dehydrogenase / enoyl-CoA hydratase / 3-hydroxybutyryl-CoA epimerase / enoyl-CoA isomerase: fadB.
(11) (S)-3-Hydroxydodecanoyl-CoA <=> 3-Oxododecanoyl-CoA. (S)-3-Hydroxydodecanoyl-CoA + NAD+ <=> 3-Oxododecanoyl-CoA + NADH + H+ (R04741, EC 1.1.1.35). Catalysed by 3-hydroxyacyl-CoA dehydrogenase / enoyl-CoA hydratase / 3-hydroxybutyryl-CoA epimerase: fadJ; 3-hydroxyacyl-CoA dehydrogenase / enoyl-CoA hydratase / 3-hydroxybutyryl-CoA epimerase / enoyl-CoA isomerase: fadB.
(12) 3-Oxododecanoyl-CoA <=> Decanoyl-CoA + Acetyl-CoA. Decanoyl-CoA + Acetyl-CoA <=> CoA + 3-Oxododecanoyl-CoA (R04742, EC 2.3.1.16). Catalysed by acetyl-CoA acyltransferase: fadA, fadI.
(13) Decanoyl-CoA <=> trans-Dec-2-enoyl-CoA. Decanoyl-CoA + FAD <=> trans-Dec-2-enoyl-CoA + FADH2 (R04754, EC 1.3.99.-). Catalysed by acyl-CoA dehydrogenase: fadE.
(14) trans-Dec-2-enoyl-CoA <=> (S)-Hydroxydecanoyl-CoA. (S)-Hydroxydecanoyl-CoA <=> trans-Dec-2-enoyl-CoA + H2O (R04744, EC 4.2.1.17). Catalysed by enoyl-CoA hydratase: J415_18185; 3-hydroxyacyl-CoA dehydrogenase / enoyl-CoA hydratase / 3-hydroxybutyryl-CoA epimerase: fadJ; 3-hydroxyacyl-CoA dehydrogenase / enoyl-CoA hydratase / 3-hydroxybutyryl-CoA epimerase / enoyl-CoA isomerase: fadB.
(15) (S)-Hydroxydecanoyl-CoA <=> 3-Oxodecanoyl-CoA. Reaction R04743. No gene is listed for this step.
(16) 3-Oxodecanoyl-CoA <=> Octanoyl-CoA + Acetyl-CoA. Octanoyl-CoA + Acetyl-CoA <=> CoA + 3-Oxodecanoyl-CoA (R03778, EC 2.3.1.16). Catalysed by acetyl-CoA acyltransferase: fadA, fadI.
(17) Octanoyl-CoA <=> trans-Oct-2-enoyl-CoA. Octanoyl-CoA + FAD <=> trans-Oct-2-enoyl-CoA + FADH2 (R03777, EC 1.3.99.-). Catalysed by acyl-CoA dehydrogenase: fadE.
(18) trans-Oct-2-enoyl-CoA <=> (S)-3-Hydroxyoctanoyl-CoA. (S)-3-Hydroxyoctanoyl-CoA <=> trans-Oct-2-enoyl-CoA + H2O (R04746, EC 4.2.1.17). Catalysed by enoyl-CoA hydratase: J415_18185; 3-hydroxyacyl-CoA dehydrogenase / enoyl-CoA hydratase / 3-hydroxybutyryl-CoA epimerase: fadJ; 3-hydroxyacyl-CoA dehydrogenase / enoyl-CoA hydratase / 3-hydroxybutyryl-CoA epimerase / enoyl-CoA isomerase: fadB.
(19) (S)-3-Hydroxyoctanoyl-CoA <=> 3-Oxooctanoyl-CoA. (S)-3-Hydroxyoctanoyl-CoA + NAD+ <=> 3-Oxooctanoyl-CoA + NADH + H+ (R04745, EC 1.1.1.35). Catalysed by 3-hydroxyacyl-CoA dehydrogenase / enoyl-CoA hydratase / 3-hydroxybutyryl-CoA epimerase: fadJ; 3-hydroxyacyl-CoA dehydrogenase / enoyl-CoA hydratase / 3-hydroxybutyryl-CoA epimerase / enoyl-CoA isomerase: fadB.
(20) 3-Oxooctanoyl-CoA <=> Hexanoyl-CoA + Acetyl-CoA. Hexanoyl-CoA + Acetyl-CoA <=> CoA + 3-Oxooctanoyl-CoA (R04747, EC 2.3.1.16). Catalysed by acetyl-CoA acyltransferase: fadA, fadI.
(21) Hexanoyl-CoA <=> trans-Hex-2-enoyl-CoA. Hexanoyl-CoA + FAD <=> trans-Hex-2-enoyl-CoA + FADH2 (R04751, EC 1.3.99.-). Catalysed by acyl-CoA dehydrogenase: fadE.
(22) trans-Hex-2-enoyl-CoA <=> (S)-Hydroxyhexanoyl-CoA. (S)-Hydroxyhexanoyl-CoA <=> trans-Hex-2-enoyl-CoA + H2O (R04749, EC 4.2.1.17). Catalysed by enoyl-CoA hydratase: J415_18185; 3-hydroxyacyl-CoA dehydrogenase / enoyl-CoA hydratase / 3-hydroxybutyryl-CoA epimerase: fadJ; 3-hydroxyacyl-CoA dehydrogenase / enoyl-CoA hydratase / 3-hydroxybutyryl-CoA epimerase / enoyl-CoA isomerase: fadB.
(23) (S)-Hydroxyhexanoyl-CoA <=> 3-Oxohexanoyl-CoA. (S)-Hydroxyhexanoyl-CoA + NAD+ <=> 3-Oxohexanoyl-CoA + NADH + H+ (R04748, EC 1.1.1.35). Catalysed by 3-hydroxyacyl-CoA dehydrogenase / enoyl-CoA hydratase / 3-hydroxybutyryl-CoA epimerase: fadJ; 3-hydroxyacyl-CoA dehydrogenase / enoyl-CoA hydratase / 3-hydroxybutyryl-CoA epimerase / enoyl-CoA isomerase: fadB.
(24) 3-Oxohexanoyl-CoA <=> Butanoyl-CoA + Acetyl-CoA. Acetyl-CoA + Butanoyl-CoA <=> CoA + 3-Oxohexanoyl-CoA (R01177, EC 2.3.1.16, 2.3.1.9). Catalysed by acetyl-CoA C-acetyltransferase: J415_07590, J415_07685, J415_07900; acetyl-CoA acyltransferase: fadA, fadI.
(25) Butanoyl-CoA <=> Crotonoyl-CoA. Butanoyl-CoA + FAD <=> FADH2 + Crotonoyl-CoA (R01175, EC 1.3.99.-). Catalysed by acyl-CoA dehydrogenase: fadE.
(26) Crotonoyl-CoA <=> (S)-3-Hydroxybutanoyl-CoA. (S)-3-Hydroxybutanoyl-CoA <=> Crotonoyl-CoA + H2O (R03026, EC 4.2.1.17). Catalysed by enoyl-CoA hydratase: J415_18185; 3-hydroxyacyl-CoA dehydrogenase / enoyl-CoA hydratase / 3-hydroxybutyryl-CoA epimerase: fadJ; 3-hydroxyacyl-CoA dehydrogenase / enoyl-CoA hydratase / 3-hydroxybutyryl-CoA epimerase / enoyl-CoA isomerase: fadB.
(27) (S)-3-Hydroxybutanoyl-CoA <=> Acetoacetyl-CoA. (S)-3-Hydroxybutanoyl-CoA + NAD+ <=> Acetoacetyl-CoA + NADH + H+ (R01975, EC 1.1.1.35). Catalysed by 3-hydroxyacyl-CoA dehydrogenase / enoyl-CoA hydratase / 3-hydroxybutyryl-CoA epimerase: fadJ; 3-hydroxyacyl-CoA dehydrogenase / enoyl-CoA hydratase / 3-hydroxybutyryl-CoA epimerase / enoyl-CoA isomerase: fadB.
(28) Acetoacetyl-CoA <=> Acetyl-CoA. 2 Acetyl-CoA <=> CoA + Acetoacetyl-CoA (R00238, EC 2.3.1.16, 2.3.1.9). Catalysed by acetyl-CoA C-acetyltransferase: J415_07590, J415_07685, J415_07900; acetyl-CoA acyltransferase: fadA, fadI.

## Tetrahydrofolate biosynthesis, GTP => THF (module M00126, complete in this genome)
(1) GTP <=> Formamidopyrimidine nucleoside triphosphate. GTP + H2O <=> Formamidopyrimidine nucleoside triphosphate (R00428, EC 3.5.4.16). Catalysed by GTP cyclohydrolase IA: folE (J415_11815).
(2) Formamidopyrimidine nucleoside triphosphate <=> 2,5-Diaminopyrimidine nucleoside triphosphate. Formamidopyrimidine nucleoside triphosphate + H2O <=> 2,5-Diaminopyrimidine nucleoside triphosphate + Formate (R05046, EC 3.5.4.16). Catalysed by GTP cyclohydrolase IA: folE.
(3) 2,5-Diaminopyrimidine nucleoside triphosphate <=> 2,5-Diamino-6-(5'-triphosphoryl-3',4'-trihydroxy-2'-oxopentyl)-amino-4-oxopyrimidine (R05048, EC 3.5.4.16). Catalysed by GTP cyclohydrolase IA: folE.
(4) 2,5-Diamino-6-(5'-triphosphoryl-3',4'-trihydroxy-2'-oxopentyl)-amino-4-oxopyrimidine <=> 7,8-Dihydroneopterin 3'-triphosphate. 7,8-Dihydroneopterin 3'-triphosphate + H2O <=> 2,5-Diamino-6-(5'-triphosphoryl-3',4'-trihydroxy-2'-oxopentyl)-amino-4-oxopyrimidine (R04639, EC 3.5.4.16). Catalysed by GTP cyclohydrolase IA: folE.
(5) 7,8-Dihydroneopterin 3'-triphosphate <=> Dihydroneopterin phosphate. 7,8-Dihydroneopterin 3'-triphosphate + H2O <=> Dihydroneopterin phosphate + Diphosphate (R04638, EC 3.6.1.67). Catalysed by dihydroneopterin triphosphate diphosphatase: nudB (J415_13685).
(6) Dihydroneopterin phosphate <=> 7,8-Dihydroneopterin. Reaction R04621. No gene is listed for this step.
Alternative to steps 5-6: 7,8-Dihydroneopterin 3'-triphosphate <=> 7,8-Dihydroneopterin. 7,8-Dihydroneopterin 3'-triphosphate + 3 H2O <=> 7,8-Dihydroneopterin + 3 Orthophosphate (R04620, EC 3.1.3.1). Catalysed by alkaline phosphatase: J415_25220.
(7) 7,8-Dihydroneopterin <=> 6-(Hydroxymethyl)-7,8-dihydropterin. 7,8-Dihydroneopterin <=> Glycolaldehyde + 6-(Hydroxymethyl)-7,8-dihydropterin (R03504, EC 4.1.2.25). Catalysed by 7,8-dihydroneopterin aldolase/epimerase/oxygenase: folB (J415_06695).
(8) 6-(Hydroxymethyl)-7,8-dihydropterin <=> 6-Hydroxymethyl-7,8-dihydropterin diphosphate. ATP + 6-(Hydroxymethyl)-7,8-dihydropterin <=> AMP + 6-Hydroxymethyl-7,8-dihydropterin diphosphate (R03503, EC 2.7.6.3). Catalysed by 2-amino-4-hydroxy-6-hydroxymethyldihydropteridine diphosphokinase: J415_26490.
(9) From the product of step 7: 6-(Hydroxymethyl)-7,8-dihydropterin <=> Dihydropteroate. 6-(Hydroxymethyl)-7,8-dihydropterin + 4-Aminobenzoate <=> Dihydropteroate + H2O (R03066, EC 2.5.1.15). Catalysed by dihydropteroate synthase: folP (J415_06070).
(10) From the product of step 8: 6-Hydroxymethyl-7,8-dihydropterin diphosphate <=> Dihydropteroate. 6-Hydroxymethyl-7,8-dihydropterin diphosphate + 4-Aminobenzoate <=> Diphosphate + Dihydropteroate (R03067, EC 2.5.1.15). Catalysed by dihydropteroate synthase: folP.
(11) Dihydropteroate <=> Dihydrofolate. ATP + Dihydropteroate + L-Glutamate <=> ADP + Orthophosphate + Dihydrofolate (R02237, EC 6.3.2.12, 6.3.2.17). Catalysed by dihydrofolate synthase / folylpolyglutamate synthase: J415_11060.
(12) Dihydrofolate <=> Tetrahydrofolate. Tetrahydrofolate + NAD+ <=> Dihydrofolate + NADH + H+ (R00936, EC 1.5.1.3). Catalysed by dihydrofolate reductase: folA (J415_27040); dihydromonapterin reductase / dihydrofolate reductase: J415_15745. Alternatively: Tetrahydrofolate + NADP+ <=> Dihydrofolate + NADPH + H+ (R00939, EC 1.5.1.3). Catalysed by dihydrofolate reductase: folA; dihydromonapterin reductase / dihydrofolate reductase: J415_15745.

## De novo purine biosynthesis, PRPP + glutamine => IMP (module M00048, complete in this genome)
(1) 5-Phospho-alpha-D-ribose 1-diphosphate + L-Glutamine <=> 5-Phosphoribosylamine. 5-Phosphoribosylamine + Diphosphate + L-Glutamate <=> L-Glutamine + 5-Phospho-alpha-D-ribose 1-diphosphate + H2O (R01072, EC 2.4.2.14). Catalysed by amidophosphoribosyltransferase: J415_11075.
(2) 5-Phosphoribosylamine <=> 5'-Phosphoribosylglycinamide. ATP + 5-Phosphoribosylamine + Glycine <=> ADP + Orthophosphate + 5'-Phosphoribosylglycinamide (R04144, EC 6.3.4.13). Catalysed by phosphoribosylamine---glycine ligase: J415_01725.
(3) 5'-Phosphoribosylglycinamide <=> 5'-Phosphoribosyl-N-formylglycinamide. 10-Formyltetrahydrofolate + 5'-Phosphoribosylglycinamide <=> Tetrahydrofolate + 5'-Phosphoribosyl-N-formylglycinamide (R04325, EC 2.1.2.2). Catalysed by phosphoribosylglycinamide formyltransferase 1: purN (J415_10470). Alternatively: Formate + ATP + 5'-Phosphoribosylglycinamide <=> ADP + Orthophosphate + 5'-Phosphoribosyl-N-formylglycinamide (R06974, EC 6.3.1.21). Catalysed by phosphoribosylglycinamide formyltransferase 2: purT (J415_13780).
(4) 5'-Phosphoribosyl-N-formylglycinamide <=> 2-(Formamido)-N1-(5'-phosphoribosyl)acetamidine. ATP + 5'-Phosphoribosyl-N-formylglycinamide + L-Glutamine + H2O <=> ADP + Orthophosphate + 2-(Formamido)-N1-(5'-phosphoribosyl)acetamidine + L-Glutamate (R04463, EC 6.3.5.3). Catalysed by phosphoribosylformylglycinamidine synthase: J415_09965.
(5) 2-(Formamido)-N1-(5'-phosphoribosyl)acetamidine <=> Aminoimidazole ribotide. ATP + 2-(Formamido)-N1-(5'-phosphoribosyl)acetamidine <=> ADP + Orthophosphate + Aminoimidazole ribotide (R04208, EC 6.3.3.1). Catalysed by phosphoribosylformylglycinamidine cyclo-ligase: J415_10475.
(6) Aminoimidazole ribotide <=> 5-Carboxyamino-1-(5-phospho-D-ribosyl)imidazole. ATP + Aminoimidazole ribotide + HCO3- <=> ADP + Orthophosphate + 5-Carboxyamino-1-(5-phospho-D-ribosyl)imidazole (R07404, EC 6.3.4.18). Catalysed by 5-(carboxyamino)imidazole ribonucleotide synthase: J415_24360.
(7) 5-Carboxyamino-1-(5-phospho-D-ribosyl)imidazole <=> 1-(5-Phospho-D-ribosyl)-5-amino-4-imidazolecarboxylate (R07405, EC 5.4.99.18). Catalysed by 5-(carboxyamino)imidazole ribonucleotide mutase: purE (J415_24355).
(8) 1-(5-Phospho-D-ribosyl)-5-amino-4-imidazolecarboxylate <=> 1-(5'-Phosphoribosyl)-5-amino-4-(N-succinocarboxamide)-imidazole. ATP + 1-(5-Phospho-D-ribosyl)-5-amino-4-imidazolecarboxylate + L-Aspartate <=> ADP + Orthophosphate + 1-(5'-Phosphoribosyl)-5-amino-4-(N-succinocarboxamide)-imidazole (R04591, EC 6.3.2.6). Catalysed by phosphoribosylaminoimidazole-succinocarboxamide synthase: J415_10540.
(9) 1-(5'-Phosphoribosyl)-5-amino-4-(N-succinocarboxamide)-imidazole <=> 1-(5'-Phosphoribosyl)-5-amino-4-imidazolecarboxamide. 1-(5'-Phosphoribosyl)-5-amino-4-(N-succinocarboxamide)-imidazole <=> Fumarate + 1-(5'-Phosphoribosyl)-5-amino-4-imidazolecarboxamide (R04559, EC 4.3.2.2). Catalysed by adenylosuccinate lyase: J415_20005.
(10) 1-(5'-Phosphoribosyl)-5-amino-4-imidazolecarboxamide <=> 1-(5'-Phosphoribosyl)-5-formamido-4-imidazolecarboxamide. 10-Formyltetrahydrofolate + 1-(5'-Phosphoribosyl)-5-amino-4-imidazolecarboxamide <=> Tetrahydrofolate + 1-(5'-Phosphoribosyl)-5-formamido-4-imidazolecarboxamide (R04560, EC 2.1.2.3). Catalysed by phosphoribosylaminoimidazolecarboxamide formyltransferase / IMP cyclohydrolase: purH (J415_01720).
(11) 1-(5'-Phosphoribosyl)-5-formamido-4-imidazolecarboxamide <=> IMP. IMP + H2O <=> 1-(5'-Phosphoribosyl)-5-formamido-4-imidazolecarboxamide (R01127, EC 3.5.4.10). Catalysed by phosphoribosylaminoimidazolecarboxamide formyltransferase / IMP cyclohydrolase: purH.

## Pentose phosphate pathway (Pentose phosphate cycle) (module M00004, complete in this genome)
(1) beta-D-Glucose 6-phosphate <=> D-Glucono-1,5-lactone 6-phosphate. beta-D-Glucose 6-phosphate + NADP+ <=> D-Glucono-1,5-lactone 6-phosphate + NADPH + H+ (R02736, EC 1.1.1.363, 1.1.1.49). Catalysed by glucose-6-phosphate 1-dehydrogenase: J415_13765. Alternatively: beta-D-Glucose 6-phosphate + NAD+ <=> D-Glucono-1,5-lactone 6-phosphate + NADH + H+ (R10907, EC 1.1.1.363). Catalysed by glucose-6-phosphate 1-dehydrogenase: J415_13765.
(2) D-Glucono-1,5-lactone 6-phosphate <=> 6-Phospho-D-gluconate. D-Glucono-1,5-lactone 6-phosphate + H2O <=> 6-Phospho-D-gluconate (R02035, EC 3.1.1.31). Catalysed by 6-phosphogluconolactonase: J415_00545, J415_22705.
(3) 6-Phospho-D-gluconate <=> D-Ribulose 5-phosphate. 6-Phospho-D-gluconate + NADP+ <=> D-Ribulose 5-phosphate + CO2 + NADPH + H+ (R01528, EC 1.1.1.44). Catalysed by 6-phosphogluconate dehydrogenase: J415_12445. Alternatively: 6-Phospho-D-gluconate + NAD+ <=> D-Ribulose 5-phosphate + CO2 + NADH + H+ (R10221, EC 1.1.1.343). Catalysed by 6-phosphogluconate dehydrogenase: J415_12445.
(4) D-Ribulose 5-phosphate <=> D-Xylulose 5-phosphate (R01529, EC 5.1.3.1). Catalysed by ribulose-phosphate 3-epimerase: J415_05170, J415_13220.
(5) From the product of step 3: D-Ribulose 5-phosphate <=> D-Ribose 5-phosphate. D-Ribose 5-phosphate <=> D-Ribulose 5-phosphate (R01056, EC 5.3.1.6). Catalysed by ribose 5-phosphate isomerase A: J415_07250; ribose 5-phosphate isomerase B: J415_01225, J415_20075.
(6) D-Ribose 5-phosphate + D-Xylulose 5-phosphate <=> Sedoheptulose 7-phosphate + D-Glyceraldehyde 3-phosphate. Sedoheptulose 7-phosphate + D-Glyceraldehyde 3-phosphate <=> D-Ribose 5-phosphate + D-Xylulose 5-phosphate (R01641, EC 2.2.1.1). Catalysed by transketolase: J415_07155, J415_07495, J415_10595, J415_11175, J415_11180, J415_20065, J415_21650, J415_21655, J415_22465, J415_22470, J415_23655, J415_23660.
(7) Sedoheptulose 7-phosphate + D-Glyceraldehyde 3-phosphate <=> D-Erythrose 4-phosphate + D-Fructose 6-phosphate (R08575, EC 2.2.1.2). Catalysed by transaldolase: J415_07465, J415_20070, J415_27295.
